Alternate Carbon source in an organism or community that the file does not name
Subsystem of GCF_009874095.1 (pascalaldo/bigg_models_data), a genome-scale metabolic model of an organism or community that the file does not name. It holds 3 reactions and 4 genes.
The model file names no subsystems; reactions are grouped by the subsystem or pathway that their identifiers have in BiGG, VMH, KEGG or MetaCyc, so a group may be only a fragment of its pathway.

- D Galactosamine C6H13NO5 [periplasm] + Phosphoenolpyruvate [cytosol] => D Galactosamine 6 phosphate C6H14NO8P [cytosol] + Pyruvate [cytosol]. D Galactosamine transport via PEPPyr  periplasm, encoded by CLOINNGCF_009874095_07505 and CLOINNGCF_009874095_07510 and CLOINNGCF_009874095_21405.
- D Galactosamine 6 phosphate C6H14NO8P + H2O => Ammonium + D-Tagatose 6-phosphate in the cytosol. N Acetyl D Galactosamine 6 phosphate isomerase (EC 5.3.1.-), encoded by CLOINNGCF_009874095_07515.
- H2O + Raffinose => D-Fructose + Melibiose in the periplasm. Raffinose hydrolase (EC 3.2.1.26), no gene assigned.

Genes: CLOINNGCF_009874095_07515, CLOINNGCF_009874095_07505, CLOINNGCF_009874095_07510, CLOINNGCF_009874095_21405